Biosynthesis of cofactors - Bacteroides thetaiotaomicron 7330
KEGG pathway btho01240
Organism: Bacteroides thetaiotaomicron 7330 (Prokaryotes > Bacteria > Bacteroidota > Bacteroides)
Projected from a reference pathway through KEGG orthologs, so not all of it need apply to this organism.
Class: Pathway map

[Riboflavin biosynthesis, plants and bacteria, GTP => riboflavin/FMN/FAD (module M00125, complete in this genome)]
Step 1: GTP => 2,5-Diamino-6-(5-phospho-D-ribosylamino)pyrimidin-4(3H)-one. GTP + 4 H2O <=> Formate + 2,5-Diamino-6-(5-phospho-D-ribosylamino)pyrimidin-4(3H)-one + 2 Orthophosphate (R00425, EC 3.5.4.25). Catalysed by 3,4-dihydroxy 2-butanone 4-phosphate synthase / GTP cyclohydrolase II: ribBA (Btheta7330_00672).
Step 2: 2,5-Diamino-6-(5-phospho-D-ribosylamino)pyrimidin-4(3H)-one => 5-Amino-6-(5'-phosphoribosylamino)uracil. 2,5-Diamino-6-(5-phospho-D-ribosylamino)pyrimidin-4(3H)-one + H2O <=> 5-Amino-6-(5'-phosphoribosylamino)uracil + Ammonia (R03459, EC 3.5.4.26). Catalysed by diaminohydroxyphosphoribosylaminopyrimidine deaminase / 5-amino-6-(5-phosphoribosylamino)uracil reductase: ribD (Btheta7330_04568).
Step 3: 5-Amino-6-(5'-phosphoribosylamino)uracil => 5-Amino-6-(5'-phospho-D-ribitylamino)uracil. 5-Amino-6-(5'-phospho-D-ribitylamino)uracil + NADP+ <=> 5-Amino-6-(5'-phosphoribosylamino)uracil + NADPH + H+ (R03458, EC 1.1.1.193). Catalysed by diaminohydroxyphosphoribosylaminopyrimidine deaminase / 5-amino-6-(5-phosphoribosylamino)uracil reductase: ribD.
Step 4: 5-Amino-6-(5'-phospho-D-ribitylamino)uracil => 5-Amino-6-(1-D-ribitylamino)uracil. 5-Amino-6-(5'-phospho-D-ribitylamino)uracil + H2O <=> 5-Amino-6-(1-D-ribitylamino)uracil + Orthophosphate (R07280, EC 3.1.3.104). Catalysed by 5-amino-6-(5-phospho-D-ribitylamino)uracil phosphatase: yihX_1 (Btheta7330_02583).
Step 5: New starting compound: D-Ribulose 5-phosphate => L-3,4-Dihydroxybutan-2-one 4-phosphate. D-Ribulose 5-phosphate <=> L-3,4-Dihydroxybutan-2-one 4-phosphate + Formate (R07281, EC 4.1.99.12). Catalysed by 3,4-dihydroxy 2-butanone 4-phosphate synthase / GTP cyclohydrolase II: ribBA.
Step 6: 5-Amino-6-(1-D-ribitylamino)uracil + L-3,4-Dihydroxybutan-2-one 4-phosphate => 6,7-Dimethyl-8-(D-ribityl)lumazine. 5-Amino-6-(1-D-ribitylamino)uracil + L-3,4-Dihydroxybutan-2-one 4-phosphate <=> 6,7-Dimethyl-8-(D-ribityl)lumazine + 2 H2O + Orthophosphate (R04457, EC 2.5.1.78). Catalysed by 6,7-dimethyl-8-ribityllumazine synthase: ribH (Btheta7330_03851).
Step 7: 6,7-Dimethyl-8-(D-ribityl)lumazine => Riboflavin. 2 6,7-Dimethyl-8-(D-ribityl)lumazine <=> Riboflavin + 5-Amino-6-(1-D-ribitylamino)uracil (R00066, EC 2.5.1.9). Catalysed by riboflavin synthase: ribE (Btheta7330_01902).
Step 8: Riboflavin => FMN. ATP + Riboflavin <=> ADP + FMN (R00549, EC 2.7.1.26). Catalysed by riboflavin kinase / FMN adenylyltransferase: ribF (Btheta7330_04402).
Step 9: FMN => FAD. ATP + FMN <=> Diphosphate + FAD (R00161, EC 2.7.7.2). Catalysed by riboflavin kinase / FMN adenylyltransferase: ribF.

[De novo pyrimidine biosynthesis, glutamine (+ PRPP) => UMP (module M00051, complete in this genome)]
Step 1: L-Glutamine => Carbamoyl phosphate. 2 ATP + L-Glutamine + HCO3- + H2O <=> 2 ADP + Orthophosphate + L-Glutamate + Carbamoyl phosphate (R00575, EC 6.3.5.5). Catalysed by carbamoyl-phosphate synthase large subunit: carB_1 (Btheta7330_00453), carB_2 (Btheta7330_02053); carbamoyl-phosphate synthase small subunit: carA (Btheta7330_02052).
Step 2: Carbamoyl phosphate => N-Carbamoyl-L-aspartate. Carbamoyl phosphate + L-Aspartate <=> Orthophosphate + N-Carbamoyl-L-aspartate (R01397, EC 2.1.3.2). Catalysed by aspartate carbamoyltransferase catalytic subunit: pyrB (Btheta7330_02362); aspartate carbamoyltransferase regulatory subunit: pyrI (Btheta7330_02361).
Step 3: N-Carbamoyl-L-aspartate => (S)-Dihydroorotate. (S)-Dihydroorotate + H2O <=> N-Carbamoyl-L-aspartate (R01993, EC 3.5.2.3). Catalysed by dihydroorotase: pyrC (Btheta7330_03125).
Step 4: (S)-Dihydroorotate => Orotate. (S)-Dihydroorotate + Fumarate <=> Orotate + Succinate (R01867, EC 1.3.98.1). Catalysed by dihydroorotate dehydrogenase (fumarate): preA (Btheta7330_01888). Alternatively: (S)-Dihydroorotate + Quinone <=> Orotate + Hydroquinone (R01868, EC 1.3.5.2). Catalysed by dihydroorotate dehydrogenase: pyrD_2 (Btheta7330_02624). Alternatively: (S)-Dihydroorotate + NAD+ <=> Orotate + H+ + NADH (R01869, EC 1.3.1.14). Catalysed by dihydroorotate dehydrogenase electron transfer subunit: pyrK (Btheta7330_02523); dihydroorotate dehydrogenase (NAD+) catalytic subunit: pyrD_1 (Btheta7330_02524).
Step 5: Orotate + 5-Phospho-alpha-D-ribose 1-diphosphate => Orotidine 5'-phosphate. Orotidine 5'-phosphate + Diphosphate <=> Orotate + 5-Phospho-alpha-D-ribose 1-diphosphate (R01870, EC 2.4.2.10). Catalysed by orotate phosphoribosyltransferase: pyrE (Btheta7330_04565).
Step 6: Orotidine 5'-phosphate => UMP. Orotidine 5'-phosphate <=> UMP + CO2 (R00965, EC 4.1.1.23). Catalysed by orotidine-5'-phosphate decarboxylase: Btheta7330_03899.

[Tetrahydrofolate biosynthesis, GTP => THF (module M00126, complete in this genome)]
Step 1: GTP => Formamidopyrimidine nucleoside triphosphate. GTP + H2O <=> Formamidopyrimidine nucleoside triphosphate (R00428, EC 3.5.4.16). Catalysed by GTP cyclohydrolase IA: folE (Btheta7330_00524).
Step 2: Formamidopyrimidine nucleoside triphosphate => 2,5-Diaminopyrimidine nucleoside triphosphate. Formamidopyrimidine nucleoside triphosphate + H2O <=> 2,5-Diaminopyrimidine nucleoside triphosphate + Formate (R05046, EC 3.5.4.16). Catalysed by GTP cyclohydrolase IA: folE.
Step 3: 2,5-Diaminopyrimidine nucleoside triphosphate <=> 2,5-Diamino-6-(5'-triphosphoryl-3',4'-trihydroxy-2'-oxopentyl)-amino-4-oxopyrimidine (R05048, EC 3.5.4.16). Catalysed by GTP cyclohydrolase IA: folE.
Step 4: 2,5-Diamino-6-(5'-triphosphoryl-3',4'-trihydroxy-2'-oxopentyl)-amino-4-oxopyrimidine => 7,8-Dihydroneopterin 3'-triphosphate. 7,8-Dihydroneopterin 3'-triphosphate + H2O <=> 2,5-Diamino-6-(5'-triphosphoryl-3',4'-trihydroxy-2'-oxopentyl)-amino-4-oxopyrimidine (R04639, EC 3.5.4.16). Catalysed by GTP cyclohydrolase IA: folE.
Step 5: 7,8-Dihydroneopterin 3'-triphosphate => Dihydroneopterin phosphate. Reaction R04638. No gene is listed for this step.
Step 6: Dihydroneopterin phosphate => 7,8-Dihydroneopterin. Reaction R04621. No gene is listed for this step.
* Alternative to steps 5-6: 7,8-Dihydroneopterin 3'-triphosphate => 7,8-Dihydroneopterin. 7,8-Dihydroneopterin 3'-triphosphate + 3 H2O <=> 7,8-Dihydroneopterin + 3 Orthophosphate (R04620, EC 3.1.3.1). Catalysed by alkaline phosphatase: phoB_2 (Btheta7330_04588).
Step 7: 7,8-Dihydroneopterin => 6-(Hydroxymethyl)-7,8-dihydropterin. 7,8-Dihydroneopterin <=> Glycolaldehyde + 6-(Hydroxymethyl)-7,8-dihydropterin (R03504, EC 4.1.2.25). Catalysed by 7,8-dihydroneopterin aldolase/epimerase/oxygenase: folB (Btheta7330_00892).
Step 8: 6-(Hydroxymethyl)-7,8-dihydropterin => 6-Hydroxymethyl-7,8-dihydropterin diphosphate. ATP + 6-(Hydroxymethyl)-7,8-dihydropterin <=> AMP + 6-Hydroxymethyl-7,8-dihydropterin diphosphate (R03503, EC 2.7.6.3). Catalysed by 2-amino-4-hydroxy-6-hydroxymethyldihydropteridine diphosphokinase: Btheta7330_02364, sulD (Btheta7330_05089).
Step 9: From the product of step 7: 6-(Hydroxymethyl)-7,8-dihydropterin => Dihydropteroate. 6-(Hydroxymethyl)-7,8-dihydropterin + 4-Aminobenzoate <=> Dihydropteroate + H2O (R03066, EC 2.5.1.15). Catalysed by dihydropteroate synthase: folP (Btheta7330_04641).
Step 10: From the product of step 8: 6-Hydroxymethyl-7,8-dihydropterin diphosphate => Dihydropteroate. 6-Hydroxymethyl-7,8-dihydropterin diphosphate + 4-Aminobenzoate <=> Diphosphate + Dihydropteroate (R03067, EC 2.5.1.15). Catalysed by dihydropteroate synthase: folP.
Step 11: Dihydropteroate => Dihydrofolate. ATP + Dihydropteroate + L-Glutamate <=> ADP + Orthophosphate + Dihydrofolate (R02237, EC 6.3.2.12, 6.3.2.17). Catalysed by dihydrofolate synthase / folylpolyglutamate synthase: fgs (Btheta7330_01886).
Step 12: Dihydrofolate <=> Tetrahydrofolate. Tetrahydrofolate + NAD+ <=> Dihydrofolate + NADH + H+ (R00936, EC 1.5.1.3). Catalysed by dihydrofolate reductase: folA (Btheta7330_00997). Alternatively: Tetrahydrofolate + NADP+ <=> Dihydrofolate + NADPH + H+ (R00939, EC 1.5.1.3). Catalysed by dihydrofolate reductase: folA.

[Pyrimidine ribonucleotide biosynthesis, UMP => UDP/UTP,CDP/CTP (module M00052, complete in this genome)]
Step 1: UMP <=> UDP. ATP + UMP <=> ADP + UDP (R00158, EC 2.7.4.22). Catalysed by uridylate kinase: pyrH (Btheta7330_00800).
Step 2: UDP <=> UTP. ATP + UDP <=> ADP + UTP (R00156, EC 2.7.4.6). Catalysed by nucleoside-diphosphate kinase: ndk (Btheta7330_00518).
Step 3: UTP => CTP. ATP + UTP + Ammonia <=> ADP + Orthophosphate + CTP (R00571, EC 6.3.4.2). Catalysed by CTP synthase: pyrG (Btheta7330_02096). Alternatively: ATP + UTP + L-Glutamine + H2O <=> ADP + Orthophosphate + CTP + L-Glutamate (R00573, EC 6.3.4.2). Catalysed by CTP synthase: pyrG.
Step 4: CTP <=> CDP. ATP + CDP <=> ADP + CTP (R00570, EC 2.7.4.6). Catalysed by nucleoside-diphosphate kinase: ndk.

[NAD biosynthesis, aspartate => quinolinate => NAD (module M00115, complete in this genome)]
Step 1: L-Aspartate => Iminoaspartate. L-Aspartate + Oxygen <=> Iminoaspartate + Hydrogen peroxide (R00481, EC 1.4.3.16). Catalysed by L-aspartate oxidase: nadB (Btheta7330_05122).
Step 2: Iminoaspartate => Quinolinate. Quinolinate + 2 H2O + Orthophosphate <=> Iminoaspartate + Glycerone phosphate (R04292, EC 2.5.1.72). Catalysed by quinolinate synthase: nadA (Btheta7330_05135).
Step 3: Quinolinate => Nicotinate D-ribonucleotide. Nicotinate D-ribonucleotide + Diphosphate + CO2 <=> Quinolinate + 5-Phospho-alpha-D-ribose 1-diphosphate (R03348, EC 2.4.2.19). Catalysed by nicotinate-nucleotide pyrophosphorylase (carboxylating): nadC (Btheta7330_01507).
Step 4: Nicotinate D-ribonucleotide => Deamino-NAD+. ATP + Nicotinate D-ribonucleotide <=> Diphosphate + Deamino-NAD+ (R03005, EC 2.7.7.18). Catalysed by nicotinate-nucleotide adenylyltransferase: nadD (Btheta7330_01035).
Step 5: Deamino-NAD+ => NAD+. ATP + Deamino-NAD+ + L-Glutamine + H2O <=> AMP + Diphosphate + NAD+ + L-Glutamate (R00257, EC 6.3.5.1). Catalysed by NAD+ synthase (glutamine-hydrolysing): nadE (Btheta7330_03157).

[Pantothenate biosynthesis, valine/L-aspartate => pantothenate (module M00119, complete in this genome)]
Step 1: L-Valine <=> 3-Methyl-2-oxobutanoic acid. L-Valine + 2-Oxoglutarate <=> 3-Methyl-2-oxobutanoic acid + L-Glutamate (R01214, EC 2.6.1.42). Catalysed by branched-chain amino acid aminotransferase: ilvE (Btheta7330_00484).
Step 2: 3-Methyl-2-oxobutanoic acid => 2-Dehydropantoate. 5,10-Methylenetetrahydrofolate + 3-Methyl-2-oxobutanoic acid + H2O <=> Tetrahydrofolate + 2-Dehydropantoate (R01226, EC 2.1.2.11). Catalysed by 3-methyl-2-oxobutanoate hydroxymethyltransferase: panB (Btheta7330_02288).
Step 3: 2-Dehydropantoate => (R)-Pantoate. (R)-Pantoate + NADP+ <=> 2-Dehydropantoate + NADPH + H+ (R02472, EC 1.1.1.169). Catalysed by 2-dehydropantoate 2-reductase: Btheta7330_00005.
Step 4: New starting compound: L-Aspartate => beta-Alanine. L-Aspartate <=> beta-Alanine + CO2 (R00489, EC 4.1.1.11). Catalysed by aspartate 1-decarboxylase: panD (Btheta7330_03790).
Step 5: (R)-Pantoate + beta-Alanine => Pantothenate. ATP + (R)-Pantoate + beta-Alanine <=> AMP + Diphosphate + Pantothenate (R02473, EC 6.3.2.1). Catalysed by pantoate--beta-alanine ligase: panC (Btheta7330_03791).

[Coenzyme A biosynthesis, pantothenate => CoA (module M00120, complete in this genome)]
Step 1: Pantothenate => D-4'-Phosphopantothenate. ATP + Pantothenate <=> ADP + D-4'-Phosphopantothenate (R03018, EC 2.7.1.33). Catalysed by type III pantothenate kinase: coaX (Btheta7330_03734).
Step 2: D-4'-Phosphopantothenate => (R)-4'-Phosphopantothenoyl-L-cysteine. CTP + D-4'-Phosphopantothenate + L-Cysteine <=> CMP + Diphosphate + (R)-4'-Phosphopantothenoyl-L-cysteine (R04231, EC 6.3.2.5). Catalysed by phosphopantothenoylcysteine decarboxylase / phosphopantothenate---cysteine ligase: coaBC (Btheta7330_01860).
Step 3: (R)-4'-Phosphopantothenoyl-L-cysteine => Pantetheine 4'-phosphate. (R)-4'-Phosphopantothenoyl-L-cysteine <=> Pantetheine 4'-phosphate + CO2 (R03269, EC 4.1.1.36). Catalysed by phosphopantothenoylcysteine decarboxylase / phosphopantothenate---cysteine ligase: coaBC.
Step 4: Pantetheine 4'-phosphate => Dephospho-CoA. ATP + Pantetheine 4'-phosphate <=> Diphosphate + Dephospho-CoA (R03035, EC 2.7.7.3). Catalysed by pantetheine-phosphate adenylyltransferase: coaD (Btheta7330_00086).
Step 5: Dephospho-CoA => CoA. ATP + Dephospho-CoA <=> ADP + CoA (R00130, EC 2.7.1.24). Catalysed by dephospho-CoA kinase: coaE (Btheta7330_03384).

[Biotin biosynthesis, pimeloyl-ACP/CoA => biotin (module M00123, complete in this genome)]
Step 1: Pimeloyl-[acyl-carrier protein] => 8-Amino-7-oxononanoate. Pimeloyl-[acyl-carrier protein] + L-Alanine <=> 8-Amino-7-oxononanoate + Acyl-carrier protein + CO2 (R10124, EC 2.3.1.47). Catalysed by 8-amino-7-oxononanoate synthase: bioF_1 (Btheta7330_01772).
Step 2: New starting compound: Pimeloyl-CoA => 8-Amino-7-oxononanoate. Pimeloyl-CoA + L-Alanine <=> 8-Amino-7-oxononanoate + CoA + CO2 (R03210, EC 2.3.1.47). Catalysed by 8-amino-7-oxononanoate synthase: bioF_1.
Step 3: 8-Amino-7-oxononanoate => 7,8-Diaminononanoate. S-Adenosyl-L-methionine + 8-Amino-7-oxononanoate <=> S-Adenosyl-4-methylthio-2-oxobutanoate + 7,8-Diaminononanoate (R03231, EC 2.6.1.62). Catalysed by adenosylmethionine---8-amino-7-oxononanoate aminotransferase: bioA (Btheta7330_01773).
Step 4: 7,8-Diaminononanoate => Dethiobiotin. ATP + 7,8-Diaminononanoate + CO2 <=> ADP + Orthophosphate + Dethiobiotin (R03182, EC 6.3.3.3). Catalysed by dethiobiotin synthetase: bioD1 (Btheta7330_01769).
Step 5: Dethiobiotin => Biotin. Dethiobiotin + Sulfur donor + 2 S-Adenosyl-L-methionine + 2 e- + 2 H+ <=> Biotin + 2 L-Methionine + 2 5'-Deoxyadenosine (R01078, EC 2.8.1.6). Catalysed by biotin synthase: bioB (Btheta7330_01175).

[Adenine ribonucleotide biosynthesis, IMP => ADP,ATP (module M00049, complete in this genome)]
Step 1: IMP => N6-(1,2-Dicarboxyethyl)-AMP. GTP + IMP + L-Aspartate <=> GDP + Orthophosphate + N6-(1,2-Dicarboxyethyl)-AMP (R01135, EC 6.3.4.4). Catalysed by adenylosuccinate synthase: purA (Btheta7330_01167).
Step 2: N6-(1,2-Dicarboxyethyl)-AMP => AMP. N6-(1,2-Dicarboxyethyl)-AMP <=> Fumarate + AMP (R01083, EC 4.3.2.2). Catalysed by adenylosuccinate lyase: purB (Btheta7330_00462).
Step 3: AMP => ADP. ATP + AMP <=> 2 ADP (R00127, EC 2.7.4.3). Catalysed by adenylate kinase: adk (Btheta7330_03712).
Step 4: ADP => ATP. ATP + NDP <=> ADP + Nucleoside triphosphate (R00331, EC 2.7.4.6). Catalysed by nucleoside-diphosphate kinase: ndk.

[C1-unit interconversion, prokaryotes (module M00140, complete in this genome)]
Step 1: Tetrahydrofolate => 5,10-Methylenetetrahydrofolate. 5,10-Methylenetetrahydrofolate + Glycine + H2O <=> Tetrahydrofolate + L-Serine (R00945, EC 2.1.2.1). Catalysed by glycine hydroxymethyltransferase: glyA (Btheta7330_02358).
Step 2: 5,10-Methylenetetrahydrofolate <=> 5,10-Methenyltetrahydrofolate. 5,10-Methylenetetrahydrofolate + NADP+ <=> 5,10-Methenyltetrahydrofolate + NADPH (R01220, EC 1.5.1.5). Catalysed by methylenetetrahydrofolate dehydrogenase (NADP+) / methenyltetrahydrofolate cyclohydrolase: folD (Btheta7330_01454).
Step 3: 5,10-Methenyltetrahydrofolate <=> 10-Formyltetrahydrofolate. 5,10-Methenyltetrahydrofolate + H2O <=> 10-Formyltetrahydrofolate + H+ (R01655, EC 3.5.4.9). Catalysed by methylenetetrahydrofolate dehydrogenase (NADP+) / methenyltetrahydrofolate cyclohydrolase: folD; methenyltetrahydrofolate cyclohydrolase: fchA (Btheta7330_00395).
Step 4: 10-Formyltetrahydrofolate => Tetrahydrofolate. Tetrahydrofolate + Formate + ATP <=> ADP + Orthophosphate + 10-Formyltetrahydrofolate (R00943, EC 6.3.4.3). Catalysed by formate--tetrahydrofolate ligase: fhs (Btheta7330_02357).

[Lipoic acid biosynthesis, plants and bacteria, octanoyl-ACP => dihydrolipoyl-E2/H (module M00881, complete in this genome)]
Step 1: Octanoyl-[acp] => [Lipoyl-carrier protein E2]-N6-octanoyl-L-lysine. Octanoyl-[acp] + Lipoyl-carrier protein E2 <=> [Lipoyl-carrier protein E2]-N6-octanoyl-L-lysine + Acyl-carrier protein (R12427, EC 2.3.1.181). Catalysed by lipoyl(octanoyl) transferase: lipB (Btheta7330_02705).
Step 2: [Lipoyl-carrier protein E2]-N6-octanoyl-L-lysine => Enzyme N6-(dihydrolipoyl)lysine. [Lipoyl-carrier protein E2]-N6-octanoyl-L-lysine + [Fe-S] cluster scaffold protein carrying a [4Fe-4S]2+ cluster + 2 S-Adenosyl-L-methionine + 2 Reduced [2Fe-2S] ferredoxin + 8 H+ <=> Enzyme N6-(dihydrolipoyl)lysine + [Fe-S] cluster scaffold protein + 2 Hydrogen sulfide + 4 Fe2+ + 2 L-Methionine + 2 5'-Deoxyadenosine + 2 Oxidized [2Fe-2S] ferredoxin (R12423, EC 2.8.1.8). Catalysed by lipoyl synthase: lipA (Btheta7330_03915).
Step 3: From the substrate of step 1: Octanoyl-[acp] => [Glycine cleavage system H]-N6-octanoyl-L-lysine. Octanoyl-[acp] + Glycine cleavage system H <=> [Glycine cleavage system H]-N6-octanoyl-L-lysine + Acyl-carrier protein (R12428, EC 2.3.1.181). Catalysed by lipoyl(octanoyl) transferase: lipB.
Step 4: [Glycine cleavage system H]-N6-octanoyl-L-lysine => Dihydrolipoylprotein. [Glycine cleavage system H]-N6-octanoyl-L-lysine + [Fe-S] cluster scaffold protein carrying a [4Fe-4S]2+ cluster + 2 S-Adenosyl-L-methionine + 2 Reduced [2Fe-2S] ferredoxin + 8 H+ <=> Dihydrolipoylprotein + [Fe-S] cluster scaffold protein + 2 Hydrogen sulfide + 4 Fe2+ + 2 L-Methionine + 2 5'-Deoxyadenosine + 2 Oxidized [2Fe-2S] ferredoxin (R12424, EC 2.8.1.8). Catalysed by lipoyl synthase: lipA.

[Pimeloyl-ACP biosynthesis, BioC-BioH pathway, malonyl-ACP => pimeloyl-ACP (module M00572, partly present)]
Step 1: Malonyl-[acyl-carrier protein] => Malonyl-[acp] methyl ester. S-Adenosyl-L-methionine + Malonyl-[acyl-carrier protein] <=> S-Adenosyl-L-homocysteine + Malonyl-[acp] methyl ester (R09543, EC 2.1.1.197). Catalysed by malonyl-CoA O-methyltransferase: bioC (Btheta7330_01770).
Step 2: Malonyl-[acp] methyl ester => 3-Ketoglutaryl-[acp] methyl ester. Malonyl-[acp] methyl ester + Malonyl-[acyl-carrier protein] <=> 3-Ketoglutaryl-[acp] methyl ester + CO2 + Acyl-carrier protein (R10115, EC 2.3.1.179). Catalysed by 3-oxoacyl-[acyl-carrier-protein] synthase II: fabF (Btheta7330_04942).
Step 3: 3-Ketoglutaryl-[acp] methyl ester => 3-Hydroxyglutaryl-[acp] methyl ester. 3-Ketoglutaryl-[acp] methyl ester + NADPH + H+ <=> 3-Hydroxyglutaryl-[acp] methyl ester + NADP+ (R10116, EC 1.1.1.100). Catalysed by 3-oxoacyl-[acyl-carrier protein] reductase: fabG_2 (Btheta7330_04516).
Step 4: 3-Hydroxyglutaryl-[acp] methyl ester => Enoylglutaryl-[acp] methyl ester. Reaction R10117. No gene is listed for this step.
Step 5: Enoylglutaryl-[acp] methyl ester => Glutaryl-[acp] methyl ester. Enoylglutaryl-[acp] methyl ester + NADPH + H+ <=> Glutaryl-[acp] methyl ester + NADP+ (R10118, EC 1.3.1.10). Catalysed by enoyl-[acyl-carrier protein] reductase I: fabI (Btheta7330_03919).
Step 6: Glutaryl-[acp] methyl ester => 3-Ketopimeloyl-[acp] methyl ester. Glutaryl-[acp] methyl ester + Malonyl-[acyl-carrier protein] <=> 3-Ketopimeloyl-[acp] methyl ester + CO2 + Acyl-carrier protein (R10119, EC 2.3.1.179). Catalysed by 3-oxoacyl-[acyl-carrier-protein] synthase II: fabF.
Step 7: 3-Ketopimeloyl-[acp] methyl ester => 3-Hydroxypimeloyl-[acp] methyl ester. 3-Ketopimeloyl-[acp] methyl ester + NADPH + H+ <=> 3-Hydroxypimeloyl-[acp] methyl ester + NADP+ (R10120, EC 1.1.1.100). Catalysed by 3-oxoacyl-[acyl-carrier protein] reductase: fabG_2.
Step 8: 3-Hydroxypimeloyl-[acp] methyl ester => Enoylpimeloyl-[acp] methyl ester. Reaction R10121. No gene is listed for this step.
Step 9: Enoylpimeloyl-[acp] methyl ester => Pimeloyl-[acyl-carrier protein] methyl ester. Enoylpimeloyl-[acp] methyl ester + NADPH + H+ <=> Pimeloyl-[acyl-carrier protein] methyl ester + NADP+ (R10122, EC 1.3.1.10). Catalysed by enoyl-[acyl-carrier protein] reductase I: fabI.
Step 10: Pimeloyl-[acyl-carrier protein] methyl ester => Pimeloyl-[acyl-carrier protein]. Pimeloyl-[acyl-carrier protein] methyl ester + H2O <=> Pimeloyl-[acyl-carrier protein] + Methanol (R09725, EC 3.1.1.85). Catalysed by pimeloyl-[acyl-carrier protein] methyl ester esterase: Btheta7330_01771.

[Thiamine biosynthesis, prokaryotes, AIR (+ DXP/tyrosine) => TMP/TPP (module M00127, partly present)]
Step 1: Sulfur-carrier protein => Adenylyl-[sulfur-carrier protein]. Reaction R07459. No gene is listed for this step.
Step 2: Adenylyl-[sulfur-carrier protein] => Thiocarboxy-[sulfur-carrier protein]. Reaction R07461. No gene is listed for this step.
Step 3: New starting compound: L-Tyrosine => Iminoglycine. L-Tyrosine + S-Adenosyl-L-methionine + Reduced acceptor <=> Iminoglycine + 4-Cresol + 5'-Deoxyadenosine + L-Methionine + Acceptor (R10246, EC 4.1.99.19). Catalysed by 2-iminoacetate synthase: thiH_1 (Btheta7330_01174), thiH_2 (Btheta7330_02231).
Step 4: 1-Deoxy-D-xylulose 5-phosphate + Iminoglycine + Thiocarboxy-[sulfur-carrier protein] => 2-[(2R,5Z)-2-Carboxy-4-methylthiazol-5(2H)-ylidene]ethyl phosphate. 1-Deoxy-D-xylulose 5-phosphate + Iminoglycine + Thiocarboxy-[sulfur-carrier protein] <=> 2-[(2R,5Z)-2-Carboxy-4-methylthiazol-5(2H)-ylidene]ethyl phosphate + Sulfur-carrier protein + 2 H2O (R10247, EC 2.8.1.10). Catalysed by thiazole synthase: thiG (Btheta7330_02233).
Step 5: 2-[(2R,5Z)-2-Carboxy-4-methylthiazol-5(2H)-ylidene]ethyl phosphate => 2-(2-Carboxy-4-methylthiazol-5-yl)ethyl phosphate. Reaction R09977. No gene is listed for this step.
Step 6: New starting compound: Aminoimidazole ribotide => 4-Amino-2-methyl-5-(phosphooxymethyl)pyrimidine. Aminoimidazole ribotide + S-Adenosyl-L-methionine <=> 4-Amino-2-methyl-5-(phosphooxymethyl)pyrimidine + 5'-Deoxyadenosine + L-Methionine + Formate + CO (R03472, EC 4.1.99.17). Catalysed by phosphomethylpyrimidine synthase: thiC (Btheta7330_02232).
Step 7: 4-Amino-2-methyl-5-(phosphooxymethyl)pyrimidine => 4-Amino-5-hydroxymethyl-2-methylpyrimidine diphosphate. ATP + 4-Amino-2-methyl-5-(phosphooxymethyl)pyrimidine <=> ADP + 4-Amino-5-hydroxymethyl-2-methylpyrimidine diphosphate (R04509, EC 2.7.4.7). Catalysed by hydroxymethylpyrimidine/phosphomethylpyrimidine kinase: thiD (Btheta7330_02413).
Step 8: 4-Amino-5-hydroxymethyl-2-methylpyrimidine diphosphate + 2-(2-Carboxy-4-methylthiazol-5-yl)ethyl phosphate => Thiamin monophosphate. 4-Amino-5-hydroxymethyl-2-methylpyrimidine diphosphate + 2-(2-Carboxy-4-methylthiazol-5-yl)ethyl phosphate <=> Thiamin monophosphate + Diphosphate + CO2 (R10712, EC 2.5.1.3). Catalysed by thiamine-phosphate pyrophosphorylase: Btheta7330_02229, thiE (Btheta7330_02234).
Step 9: Thiamin monophosphate => Thiamin diphosphate. ATP + Thiamin monophosphate <=> ADP + Thiamin diphosphate (R00617, EC 2.7.4.16). Catalysed by thiamine-monophosphate kinase: thiL (Btheta7330_01130).

[Menaquinone biosynthesis, chorismate (+ polyprenyl-PP) => menaquinol (module M00116, partly present)]
Step 1: Chorismate <=> Isochorismate. Reaction R01717. No gene is listed for this step.
Step 2: Isochorismate => 2-Succinyl-5-enolpyruvyl-6-hydroxy-3-cyclohexene-1-carboxylate. Isochorismate + 2-Oxoglutarate <=> 2-Succinyl-5-enolpyruvyl-6-hydroxy-3-cyclohexene-1-carboxylate + CO2 (R08165, EC 2.2.1.9). Catalysed by 2-succinyl-5-enolpyruvyl-6-hydroxy-3-cyclohexene-1-carboxylate synthase: menD (Btheta7330_03286).
Step 3: 2-Succinyl-5-enolpyruvyl-6-hydroxy-3-cyclohexene-1-carboxylate => (1R,6R)-6-Hydroxy-2-succinylcyclohexa-2,4-diene-1-carboxylate. Reaction R08166. No gene is listed for this step.
Step 4: (1R,6R)-6-Hydroxy-2-succinylcyclohexa-2,4-diene-1-carboxylate => 2-Succinylbenzoate. 2-Succinylbenzoate + H2O <=> (1R,6R)-6-Hydroxy-2-succinylcyclohexa-2,4-diene-1-carboxylate (R04031, EC 4.2.1.113). Catalysed by o-succinylbenzoate synthase: ykfB (Btheta7330_03284).
Step 5: 2-Succinylbenzoate => 2-Succinylbenzoyl-CoA. ATP + 2-Succinylbenzoate + CoA <=> AMP + Diphosphate + 2-Succinylbenzoyl-CoA (R04030, EC 6.2.1.26). Catalysed by o-succinylbenzoate---CoA ligase: menE (Btheta7330_03283).
Step 6: 2-Succinylbenzoyl-CoA => 1,4-Dihydroxy-2-naphthoyl-CoA. 2-Succinylbenzoyl-CoA <=> 1,4-Dihydroxy-2-naphthoyl-CoA + H2O (R07263, EC 4.1.3.36). Catalysed by naphthoate synthase: menB (Btheta7330_03285).
Step 7: 1,4-Dihydroxy-2-naphthoyl-CoA => 1,4-Dihydroxy-2-naphthoate. Reaction R07262. No gene is listed for this step.
Step 8: 1,4-Dihydroxy-2-naphthoate + all-trans-Polyprenyl diphosphate => Demethylmenaquinol. all-trans-Polyprenyl diphosphate + 1,4-Dihydroxy-2-naphthoate <=> Demethylmenaquinol + Diphosphate + CO2 (R10757, EC 2.5.1.74). Catalysed by 1,4-dihydroxy-2-naphthoate polyprenyltransferase: menA (Btheta7330_01033).
Step 9: Demethylmenaquinol => Menaquinol. Demethylmenaquinol + S-Adenosyl-L-methionine <=> Menaquinol + S-Adenosyl-L-homocysteine (R09736, EC 2.1.1.163). Catalysed by demethylmenaquinone methyltransferase / 2-methoxy-6-polyprenyl-1,4-benzoquinol methylase: ubiE (Btheta7330_03891).

[Pyridoxal phosphate biosynthesis, erythrose-4P => pyridoxal-P (module M00124, partly present)]
Step 1: D-Erythrose 4-phosphate <=> 4-Phospho-D-erythronate. Reaction R01825. No gene is listed for this step.
Step 2: 4-Phospho-D-erythronate <=> 2-Oxo-3-hydroxy-4-phosphobutanoate. 4-Phospho-D-erythronate + NAD+ <=> 2-Oxo-3-hydroxy-4-phosphobutanoate + NADH + H+ (R04210, EC 1.1.1.290). Catalysed by erythronate-4-phosphate dehydrogenase: pdxB (Btheta7330_04939).
Step 3: 2-Oxo-3-hydroxy-4-phosphobutanoate <=> O-Phospho-4-hydroxy-L-threonine. O-Phospho-4-hydroxy-L-threonine + 2-Oxoglutarate <=> 2-Oxo-3-hydroxy-4-phosphobutanoate + L-Glutamate (R05085, EC 2.6.1.52). Catalysed by phosphoserine aminotransferase: serC (Btheta7330_02723).
Step 4: O-Phospho-4-hydroxy-L-threonine => 2-Amino-3-oxo-4-phosphonooxybutyrate. Reaction R05681. No gene is listed for this step.
Step 5: 2-Amino-3-oxo-4-phosphonooxybutyrate => 3-Amino-2-oxopropyl phosphate. Reaction R07406. No gene is listed for this step.
Step 6: 3-Amino-2-oxopropyl phosphate => Pyridoxine phosphate. 3-Amino-2-oxopropyl phosphate + 1-Deoxy-D-xylulose 5-phosphate <=> Pyridoxine phosphate + Orthophosphate + 2 H2O (R05838, EC 2.6.99.2). Catalysed by pyridoxine 5-phosphate synthase: pdxJ (Btheta7330_00511).
Step 7: Pyridoxine phosphate => Pyridoxal phosphate. Pyridoxine phosphate + Oxygen <=> Hydrogen peroxide + Pyridoxal phosphate (R00278, EC 1.4.3.5). Catalysed by pyridoxamine 5'-phosphate oxidase: pdxH (Btheta7330_01489).

[Further reactions]
* Hydrogenobyrinate a,c diamide => Cob(II)yrinate a,c diamide. Hydrogenobyrinate a,c diamide + Cobalt ion + ATP + H2O <=> Cob(II)yrinate a,c diamide + Orthophosphate + ADP + H+ (R05227, EC 6.6.1.2). Catalysed by cobaltochelatase CobN: cobN (Btheta7330_01992).
* L-Glutamate => L-Glutamyl-tRNA(Glu). tRNA(Glu) + L-Glutamate + ATP <=> L-Glutamyl-tRNA(Glu) + Diphosphate + AMP (R05578, EC 6.1.1.17). Catalysed by glutamyl-tRNA synthetase: gltX (Btheta7330_00330).
* Hydroxymethylbilane => Uroporphyrinogen III. Hydroxymethylbilane <=> Uroporphyrinogen III + H2O (R03165, EC 4.2.1.75). Catalysed by uroporphyrinogen-III synthase: Btheta7330_05079.
* Uroporphyrinogen III => Coproporphyrinogen III. Uroporphyrinogen III <=> Coproporphyrinogen III + 4 CO2 (R03197, EC 4.1.1.37). Catalysed by uroporphyrinogen decarboxylase: hemE (Btheta7330_03035).
* 2-Methoxy-6-all-trans-polyprenyl-1,4-benzoquinol => 5-Methoxy-2-methyl-3-(all-trans-polyprenyl)benzene-1,4-diol. S-Adenosyl-L-methionine + 2-Methoxy-6-all-trans-polyprenyl-1,4-benzoquinol <=> S-Adenosyl-L-homocysteine + 5-Methoxy-2-methyl-3-(all-trans-polyprenyl)benzene-1,4-diol (R09737, EC 2.1.1.201). Catalysed by demethylmenaquinone methyltransferase / 2-methoxy-6-polyprenyl-1,4-benzoquinol methylase: ubiE.
* Cob(II)yrinate a,c diamide => Adenosyl cobyrinate a,c diamide. 2 ATP + 2 Cob(II)yrinate a,c diamide + [Reduced NADPH---hemoprotein reductase] <=> 2 Triphosphate + 2 Adenosyl cobyrinate a,c diamide + [Oxidized NADPH---hemoprotein reductase] (R12184, EC 2.5.1.17). Catalysed by cob(I)alamin adenosyltransferase: yvqK (Btheta7330_00318); cob(I)alamin adenosyltransferase: btuR (Btheta7330_04032).
* D-Fructose 6-phosphate => D-Mannose 6-phosphate. D-Mannose 6-phosphate <=> D-Fructose 6-phosphate (R00772, EC 5.3.1.8). Catalysed by mannose-6-phosphate isomerase: gmuF_2 (Btheta7330_03007).
* UDP-glucose => UDP-glucuronate. UDP-glucose + H2O + 2 NAD+ <=> UDP-glucuronate + 2 NADH + 2 H+ (R00286, EC 1.1.1.22). Catalysed by UDPglucose 6-dehydrogenase: ugd_1 (Btheta7330_02105), tuaD (Btheta7330_02454), ugd_2 (Btheta7330_03001).
* Thiamin monophosphate => Thiamine. Thiamin monophosphate + H2O <=> Thiamine + Orthophosphate (R02135, EC 3.1.3.1). Catalysed by alkaline phosphatase: phoB_2.
* Thiamine => Thiamin diphosphate. ATP + Thiamine <=> AMP + Thiamin diphosphate (R00619, EC 2.7.6.2). Catalysed by thiamine pyrophosphokinase: Btheta7330_00692.
* (5-Formylfuran-3-yl)methyl phosphate => [5-(Aminomethyl)furan-3-yl]methyl phosphate. (5-Formylfuran-3-yl)methyl phosphate + L-Alanine <=> [5-(Aminomethyl)furan-3-yl]methyl phosphate + Pyruvate (R11038, EC 2.6.1.108). Catalysed by (5-formylfuran-3-yl)methyl phosphate transaminase: patA_2 (Btheta7330_04576).
* 8-Amino-7-(carboxyamino)nonanoate => Dethiobiotin. 8-Amino-7-(carboxyamino)nonanoate + ATP <=> Dethiobiotin + ADP + Orthophosphate (R12934, EC 6.3.3.3). Catalysed by dethiobiotin synthetase: bioD1.
* Chorismate => 4-Amino-4-deoxychorismate. Chorismate + L-Glutamine <=> 4-Amino-4-deoxychorismate + L-Glutamate (R01716, EC 2.6.1.85). Catalysed by para-aminobenzoate synthetase component I: pabB (Btheta7330_02390).
* 4-Amino-4-deoxychorismate => 4-Aminobenzoate. 4-Amino-4-deoxychorismate <=> 4-Aminobenzoate + Pyruvate (R05553, EC 4.1.3.38). Catalysed by 4-amino-4-deoxychorismate lyase: Btheta7330_02391.
* GTP => 7,8-Dihydroneopterin 3'-triphosphate. GTP + H2O <=> 7,8-Dihydroneopterin 3'-triphosphate + Formate (R00424, EC 3.5.4.16). Catalysed by GTP cyclohydrolase IA: folE.
* 7,8-Dihydroneopterin 3'-triphosphate => 6-Pyruvoyltetrahydropterin. 7,8-Dihydroneopterin 3'-triphosphate <=> 6-Pyruvoyltetrahydropterin + Triphosphate (R04286, EC 4.2.3.12). Catalysed by 6-pyruvoyltetrahydropterin/6-carboxytetrahydropterin synthase: queD (Btheta7330_03633).
* 4-Methyl-5-(2-phosphooxyethyl)thiazole + 4-Amino-5-hydroxymethyl-2-methylpyrimidine diphosphate => Thiamin monophosphate. 4-Amino-5-hydroxymethyl-2-methylpyrimidine diphosphate + 4-Methyl-5-(2-phosphooxyethyl)thiazole <=> Diphosphate + Thiamin monophosphate (R03223, EC 2.5.1.3). Catalysed by thiamine-phosphate pyrophosphorylase: Btheta7330_02229, thiE.
* NAD+ => NADP+. ATP + NAD+ <=> ADP + NADP+ (R00104, EC 2.7.1.23). Catalysed by NAD+ kinase: ppnK (Btheta7330_00510).
* 6-Hydroxymethyl-7,8-dihydropterin diphosphate => N-[(7,8-Dihydropterin-6-yl)methyl]-4-(beta-D-ribofuranosyl)aniline 5'-phosphate. 6-Hydroxymethyl-7,8-dihydropterin diphosphate + 4-(beta-D-Ribofuranosyl)aniline 5'-phosphate <=> N-[(7,8-Dihydropterin-6-yl)methyl]-4-(beta-D-ribofuranosyl)aniline 5'-phosphate + Diphosphate (R10339, EC 2.5.1.105). Catalysed by 7,8-dihydropterin-6-yl-methyl-4-(beta-D-ribofuranosyl)aminobenzene 5'-phosphate synthase: Btheta7330_01808.
* Dihydrofolate <=> Folate. Dihydrofolate + NAD+ <=> Folate + NADH + H+ (R02235, EC 1.5.1.3). Catalysed by dihydrofolate reductase: folA.
* Folate => Tetrahydrofolate. Tetrahydrofolate + 2 NAD+ <=> Folate + 2 NADH + 2 H+ (R00937, EC 1.5.1.3). Catalysed by dihydrofolate reductase: folA.
* Tetrahydrofolate <=> THF-L-glutamate. ATP + Tetrahydrofolate + L-Glutamate <=> ADP + Orthophosphate + THF-L-glutamate (R00942, EC 6.3.2.17). Catalysed by dihydrofolate synthase / folylpolyglutamate synthase: fgs.
* Folate => Tetrahydrofolate. Tetrahydrofolate + 2 NADP+ <=> Folate + 2 NADPH + 2 H+ (R00940, EC 1.5.1.3). Catalysed by dihydrofolate reductase: folA.
* Dihydrofolate <=> Folate. Dihydrofolate + NADP+ <=> Folate + NADPH + H+ (R02236, EC 1.5.1.3). Catalysed by dihydrofolate reductase: folA.
* UDP-glucuronate <=> UDP-D-galacturonate (R01385, EC 5.1.3.6). Catalysed by UDP-glucuronate 4-epimerase: rffG_2 (Btheta7330_02106), Btheta7330_03000.
* 4-Amino-5-hydroxymethyl-2-methylpyrimidine => 4-Amino-2-methyl-5-(phosphooxymethyl)pyrimidine. ATP + 4-Amino-5-hydroxymethyl-2-methylpyrimidine <=> ADP + 4-Amino-2-methyl-5-(phosphooxymethyl)pyrimidine (R03471, EC 2.7.1.49). Catalysed by hydroxymethylpyrimidine/phosphomethylpyrimidine kinase: thiD.
* Enzyme N6-(dihydrolipoyl)lysine <=> Enzyme N6-(lipoyl)lysine. Enzyme N6-(dihydrolipoyl)lysine + NAD+ <=> Enzyme N6-(lipoyl)lysine + NADH + H+ (R07618, EC 1.8.1.4). Catalysed by dihydrolipoyl dehydrogenase: lpd (Btheta7330_03068), pdhD (Btheta7330_05120).
* Pyridoxal <=> Pyridoxal phosphate. ATP + Pyridoxal <=> ADP + Pyridoxal phosphate (R00174, EC 2.7.1.35). Catalysed by pyridoxine kinase: pdxK (Btheta7330_03628).
* L-Methionine => S-Adenosyl-L-methionine. Orthophosphate + Diphosphate + S-Adenosyl-L-methionine <=> ATP + L-Methionine + H2O (R00177, EC 2.5.1.6). Catalysed by S-adenosylmethionine synthetase: metK (Btheta7330_05086).
* Nicotinate => Nicotinate D-ribonucleotide. Nicotinate D-ribonucleotide + Diphosphate + ADP + Orthophosphate <=> Nicotinate + 5-Phospho-alpha-D-ribose 1-diphosphate + ATP + H2O + H+ (R01724, EC 6.3.4.21). Catalysed by nicotinate phosphoribosyltransferase: pncB (Btheta7330_01099).
* Cob(I)alamin => Cobamide coenzyme. ATP + Cob(I)alamin <=> Triphosphate + Cobamide coenzyme (R01492, EC 2.5.1.17). Catalysed by cob(I)alamin adenosyltransferase: yvqK; cob(I)alamin adenosyltransferase: btuR.
* Pyridoxine <=> Pyridoxine phosphate. ATP + Pyridoxine <=> ADP + Pyridoxine phosphate (R01909, EC 2.7.1.35). Catalysed by pyridoxine kinase: pdxK.
* Octanoic acid => [Lipoyl-carrier protein E2]-N6-octanoyl-L-lysine. ATP + Octanoic acid + Lipoyl-carrier protein E2 <=> [Lipoyl-carrier protein E2]-N6-octanoyl-L-lysine + AMP + Diphosphate (R12429, EC 6.3.1.20). Catalysed by lipoate---protein ligase: lplA (Btheta7330_03067).
* 7,8-Dihydrobiopterin => Tetrahydrobiopterin. Tetrahydrobiopterin + NADP+ <=> 7,8-Dihydrobiopterin + NADPH + H+ (R11765, EC 1.5.1.3). Catalysed by dihydrofolate reductase: folA.
* THF-polyglutamate <=> THF-polyglutamate. ATP + THF-polyglutamate(n) + L-Glutamate <=> ADP + Orthophosphate + THF-polyglutamate(n+1) (R04241, EC 6.3.2.17). Catalysed by dihydrofolate synthase / folylpolyglutamate synthase: fgs.

[Modules complete in this genome]
* Riboflavin biosynthesis, plants and bacteria, GTP => riboflavin/FMN/FAD (M00125)
* Tetrahydrofolate biosynthesis, GTP => THF (M00126)
* Adenine ribonucleotide biosynthesis, IMP => ADP,ATP (M00049)
* De novo pyrimidine biosynthesis, glutamine (+ PRPP) => UMP (M00051)
* Pyrimidine ribonucleotide biosynthesis, UMP => UDP/UTP,CDP/CTP (M00052)
* C1-unit interconversion, prokaryotes (M00140)
* NAD biosynthesis, aspartate => quinolinate => NAD (M00115)
* Pantothenate biosynthesis, valine/L-aspartate => pantothenate (M00119)
* Coenzyme A biosynthesis, pantothenate => CoA (M00120)
* Biotin biosynthesis, pimeloyl-ACP/CoA => biotin (M00123)
* Lipoic acid biosynthesis, plants and bacteria, octanoyl-ACP => dihydrolipoyl-E2/H (M00881)
